One subsystem of Path2Models BMID000000141740, a genome-scale metabolic model of Catenulispora acidiphila (strain DSM 44928 / NRRL B-24433 / NBRC 102108 / JCM 14897): 41 reactions and 85 genes.
The model assigns no subsystems; reactions are grouped by the KEGG pathway of their KEGG reaction, so a group may be only a fragment of its pathway. Arrows are two-way because the pipeline did not curate directions.

reaction | equation | compartment | EC | gene rule | PMID
UDP-N-acetyl-D-glucosamine 2-epimerase | H2O + UDP-N-acetyl-alpha-D-glucosamine(2-) ⇌ H(+) + UDP + N-acetyl-alpha-D-mannosamine | intracellular | 3.2.1.-, 3.2.1.183, 5.1.3.14 | Caci_7641 | -
N-Acetyl-D-glucosamine-6-phosphate amidohydrolase | H2O + N-acetyl-D-glucosamine 6-phosphate ⇌ acetate + 2-ammonio-2-deoxy-D-glucopyranose 6-phosphate(1-) | intracellular | 3.5.1.25 | Caci_7714 or Caci_8130 or MetaCyc_GI6Z_7765_MONOMER or MetaCyc_GI6Z_8183_MONOMER | -
L-glutamine:D-fructose-6-phosphate isomerase (deaminating) | L-glutamine zwitterion + beta-D-fructofuranose 6-phosphate(2-) ⇌ 2-ammonio-2-deoxy-D-glucopyranose 6-phosphate(1-) + L-glutamate | intracellular | 2.6.1.16 | Caci_0983 or Caci_2618 or Caci_7717 or Caci_1961 or Caci_7099 or MetaCyc_GI6Z_994_MONOMER or MetaCyc_GI6Z_7768_MONOMER | -
D-glucosamine-6-phosphate aminohydrolase (ketol isomerizing) | H2O + 2-ammonio-2-deoxy-D-glucopyranose 6-phosphate(1-) ⇌ NH4(+) + beta-D-fructofuranose 6-phosphate(2-) | intracellular | 3.5.99.6 | Caci_1961 or Caci_7099 or Caci_0983 or Caci_2618 or Caci_7717 or MetaCyc_GI6Z_1981_MONOMER | -
alpha-D-Glucose 6-phosphate ketol-isomerase | beta-D-fructofuranose 6-phosphate(2-) ⇌ alpha-D-glucose 6-phosphate(2-) | intracellular | 5.3.1.9 | Caci_7561 or MetaCyc_GI6Z_7607_MONOMER | -
Protein-N(pai)-phosphohistidine:sugar N(pai)-phosphotransferase | 2 H(+) + alpha-D-glucose 6-phosphate(2-) + Protein histidine ⇌ D-glucopyranose + Protein N(pi)-phospho-L-histidine | intracellular | 2.7.1.69 | Caci_8114 | -
Protein-N(pai)-phosphohistidine:sugar N(pai)-phosphotransferase | 2 H(+) + N-acetyl-beta-muramate 6-phosphate + Protein histidine ⇌ N-acetylmuramate + Protein N(pi)-phospho-L-histidine | intracellular | 2.7.1.69 | Caci_8114 | -
Protein-N(pai)-phosphohistidine:sugar N(pai)-phosphotransferase | 2 H(+) + N-acetyl-D-glucosamine 6-phosphate + Protein histidine ⇌ N-acetyl-D-glucosamine + Protein N(pi)-phospho-L-histidine | intracellular | 2.7.1.69 | Caci_8111 or Caci_8113 | -
chitobiose N-acetylglucosaminohydrolase | N,N'-diacetylchitobiose + H2O ⇌ 2 N-acetyl-D-glucosamine | intracellular | 3.2.1.52 | Caci_3167 or Caci_4251 or Caci_4512 or Caci_5654 or Caci_7718 or Caci_8105 or MetaCyc_GI6Z_3197_MONOMER or MetaCyc_GI6Z_4281_MONOMER or MetaCyc_GI6Z_4840_MONOMER or MetaCyc_GI6Z_5690_MONOMER or MetaCyc_GI6Z_7241_MONOMER or MetaCyc_GI6Z_8158_MONOMER | -
D-Mannitol:NAD+ 2-oxidoreductase | H2O + chitin ⇌ N-acetyl-D-glucosamine + chitin | intracellular | 3.2.1.14 | Caci_5624 or Caci_6134 | -
[1,4-(N-Acetyl-beta-D-glucosaminyl)]n glycanohydrolase | H2O + chitin ⇌ N-acetyl-D-glucosaminide + chitin | intracellular | 3.2.1.14 | Caci_5624 or Caci_6134 | -
ATP:alpha-D-glucose 6-phosphotransferase | H(+) + alpha-D-glucose 6-phosphate(2-) + ADP ⇌ ATP + alpha-D-glucose | intracellular | 2.7.1.1, 2.7.1.2 | Caci_0661 or Caci_2260 or Caci_5908 or Caci_6063 | -
Polyphosphate:D-glucose 6-phosphotransferase | an oligophosphate + alpha-D-glucose ⇌ an oligophosphate + alpha-D-glucose 6-phosphate(2-) | intracellular | 2.7.1.63 | Caci_0661 or Caci_2260 or Caci_5908 or Caci_6063 | -
alpha-D-Glucose 1-phosphate 1,6-phosphomutase | alpha-D-glucose 6-phosphate(2-) ⇌ alpha-D-glucose 1-phosphate(2-) | intracellular | 5.4.2.10, 5.4.2.2, 5.4.2.5, 5.4.2.6, 5.4.2.8 | MetaCyc_GI6Z_810_MONOMER | -
UTP:alpha-D-glucose-1-phosphate uridylyltransferase | H(+) + diphosphate(3-) + UDP-D-glucose(2-) ⇌ H(+) + UTP (3-) + alpha-D-glucose 1-phosphate(2-) | intracellular | 2.7.7.9 | Caci_0112 or Caci_2547 or MetaCyc_GI6Z_114_MONOMER | -
UDP-glucose:alpha-D-galactose-1-phosphate uridylyltransferase | alpha-D-galactose 1-phosphate(2-) + UDP-D-glucose(2-) ⇌ alpha-D-glucose 1-phosphate(2-) + UDP-alpha-D-galactose | intracellular | 2.7.7.12 | Caci_7278 or MetaCyc_GI6Z_7321_MONOMER | -
CTP:alpha-D-glucose-1-phosphate cytidylyltransferase | H(+) + diphosphate(3-) + CDP-D-glucose(2-) ⇌ H(+) + CTP(3-) + alpha-D-glucose 1-phosphate(2-) | intracellular | 2.7.7.33 | - | -
UDP-glucose 4-epimerase | UDP-D-glucose(2-) ⇌ UDP-alpha-D-galactose | intracellular | 5.1.3.2 | Caci_0708 or Caci_1465 or Caci_4023 or Caci_6671 or Caci_8174 or Caci_8337 or Caci_8500 or MetaCyc_GI6Z_1481_MONOMER or MetaCyc_GI6Z_8228_MONOMER | -
UTP:alpha-D-galactose-1-phosphate uridylyltransferase | H(+) + diphosphate(3-) + UDP-alpha-D-galactose ⇌ H(+) + UTP (3-) + alpha-D-galactose 1-phosphate(2-) | intracellular | 2.7.7.10 | Caci_7278 | -
ATP:D-galactose 1-phosphotransferase | H(+) + alpha-D-galactose 1-phosphate(2-) + ADP ⇌ ATP + D-galactopyranose | intracellular | 2.7.1.6 | Caci_7279 | -
UTP:N-acetyl-alpha-D-glucosamine-1-phosphate uridylyltransferase | H(+) + diphosphate(3-) + UDP-N-acetyl-alpha-D-glucosamine(2-) ⇌ H(+) + UTP (3-) + N-acetyl-alpha-D-glucosamine 1-phosphate(2-) | intracellular | 2.7.7.23 | Caci_0168 or MetaCyc_GI6Z_171_MONOMER | -
Acetyl-CoA:D-glucosamine-1-phosphate N-acetyltransferase | H(+) + CoA + N-acetyl-alpha-D-glucosamine 1-phosphate(2-) ⇌ acetyl-CoA(4-) + alpha-D-glucosamine 1-phosphate(1-) | intracellular | 2.3.1.157 | Caci_0168 or MetaCyc_GI6Z_171_MONOMER | -
acetyl-CoA:D-glucosamine-6-phosphate N-acetyltransferase | H(+) + CoA + N-acetyl-D-glucosamine 6-phosphate ⇌ acetyl-CoA(4-) + 2-ammonio-2-deoxy-D-glucopyranose 6-phosphate(1-) | intracellular | 2.3.1.4 | Caci_7714 or Caci_8130 | -
D-Glucosamine 1-phosphate 1,6-phosphomutase | alpha-D-glucosamine 1-phosphate(1-) ⇌ 2-ammonio-2-deoxy-D-glucopyranose 6-phosphate(1-) | intracellular | 5.4.2.10, 5.4.2.2 | Caci_0973 or MetaCyc_GI6Z_984_MONOMER | -
ATP:D-fructose 6-phosphotransferase | H(+) + ADP + beta-D-fructofuranose 6-phosphate(2-) ⇌ beta-D-fructofuranose + ATP | intracellular | 2.7.1.1, 2.7.1.4 | Caci_5753 | -
D-mannose-6-phosphate aldose-ketose-isomerase | beta-D-fructofuranose 6-phosphate(2-) ⇌ D-mannopyranose 6-phosphate(2-) | intracellular | 5.3.1.8 | Caci_2248 or MetaCyc_GI6Z_2274_MONOMER | -
D-mannose 6-phosphate 1,6-phosphomutase | alpha-D-mannose 1-phosphate(2-) ⇌ D-mannopyranose 6-phosphate(2-) | intracellular | 5.4.2.8 | Caci_0803 or Caci_7604 or MetaCyc_GI6Z_7655_MONOMER | -
UDP-6-sulfo-6-deoxyglucose sulfohydrolase | H2O + UDP-alpha-D-6-sulfoquinovose ⇌ UDP-D-glucose(2-) + HSO(3)(-) | intracellular | 3.13.1.1 | Caci_6269 | -
UDP-glucose:NAD+ 6-oxidoreductase | H2O + UDP-D-glucose(2-) + 2 NAD(+) ⇌ 3 H(+) + 2 NADH(2-) + UDP-alpha-D-glucuronate(3-) | intracellular | 1.1.1.22 | Caci_7670 or MetaCyc_GI6Z_7691_MONOMER or MetaCyc_GI6Z_7721_MONOMER | -
UDP-N-acetyl-D-mannosamine:NAD+ 1-oxidoreductase | H2O + 2 NAD(+) + UDP-N-acetyl-alpha-D-mannosamine ⇌ 3 H(+) + 2 NADH(2-) + UDP-N-acetyl-alpha-D-mannosaminouronate | intracellular | 1.1.1.336 | Caci_5582 or Caci_8169 | -
UDP-N-acetylmuramate:NADP+ oxidoreductase | H(+) + NADH(2-) + UDP-N-acetyl-3-O-(1-carboxylatovinyl)-alpha-D-glucosamine ⇌ UDP-N-acetyl-alpha-D-muramate + NAD(+) | intracellular | 1.1.1.158 | Caci_0900 | -
UDP-N-acetyl-D-glucosamine:NAD+ 6-oxidoreductase | H2O + UDP-N-acetyl-alpha-D-glucosamine(2-) + 2 NAD(+) ⇌ 3 H(+) + 2 NADH(2-) + UDP-N-2-acetamido-2-deoxy-alpha-D-glucuronate | intracellular | 1.1.1.136 | Caci_7640 | -
UDP-N-acetylmuramate:NADP+ oxidoreductase | H(+) + UDP-N-acetyl-3-O-(1-carboxylatovinyl)-alpha-D-glucosamine + NADPH ⇌ NADP(+) + UDP-N-acetyl-alpha-D-muramate | intracellular | 1.1.1.158 | Caci_0900 or MetaCyc_GI6Z_910_MONOMER | -
UDP-N-acetyl-D-glucosamine 2-epimerase | UDP-N-acetyl-alpha-D-glucosamine(2-) ⇌ UDP-N-acetyl-alpha-D-mannosamine | intracellular | 5.1.3.14 | Caci_7641 or MetaCyc_GI6Z_7692_MONOMER | -
Phosphoenolpyruvate:UDP-N-acetyl-D-glucosamine 1-carboxyvinyl-transferase | UDP-N-acetyl-alpha-D-glucosamine(2-) + phosphoenolpyruvate ⇌ UDP-N-acetyl-3-O-(1-carboxylatovinyl)-alpha-D-glucosamine + phosphate | intracellular | 2.5.1.7 | Caci_1223 or Caci_1470 or MetaCyc_GI6Z_1235_MONOMER or MetaCyc_GI6Z_1486_MONOMER | -
N-acetylmuramate 6-phosphate hydro-lyase (N-acetyl-D-glucosamine 6-phosphate forming) | (R)-lactate + N-acetyl-D-glucosamine 6-phosphate ⇌ N-acetyl-beta-muramate 6-phosphate + H2O | intracellular | 4.2.1.126 | Caci_4517 or MetaCyc_GI6Z_4547_MONOMER | -
GTP:alpha-D-mannose-1-phosphate guanylyltransferase | H(+) + GTP + alpha-D-mannose 1-phosphate(2-) ⇌ diphosphate(3-) + GDP-alpha-D-mannose | intracellular | 2.7.7.13 | Caci_4590 or Caci_7616 | -
GDP:D-mannose-1-phosphate guanylyltransferase | H(+) + GDP-alpha-D-mannose + phosphate ⇌ H(+) + GDP(2-) + alpha-D-mannose 1-phosphate(2-) | intracellular | 2.7.7.22 | Caci_4590 or Caci_7616 or MetaCyc_GI6Z_4620_MONOMER | -
D-xylose xylohydrolase | H2O + 1,4-beta-D-Xylan ⇌ D-xylose + 1,4-beta-D-Xylan | intracellular | 3.2.1.37 | Caci_3822 | -
D-Mannitol:NAD+ 2-oxidoreductase | H2O + D-glucosaminide ⇌ D-glucosaminide + 2-ammonio-2-deoxy-D-glucopyranose | intracellular | 3.2.1.165 | Caci_7497 | -
alpha-L-arabinan arabinofuranohydrolase | H2O + Arabinan ⇌ L-arabinopyranose + Arabinan | intracellular | 3.2.1.55 | Caci_3590 or Caci_4317 | -

Subsystem: Amino sugar and nucleotide sugar metabolism